One subsystem of Path2Models BMID000000142475, a genome-scale metabolic model of Lactobacillus casei (strain BD-II): 15 reactions and 16 genes.
The model assigns no subsystems; reactions are grouped by the KEGG pathway of their KEGG reaction, so a group may be only a fragment of its pathway. Arrows are two-way because the pipeline did not curate directions.

- ATP + L-aspartate(1-) ⇌ 4-phosphonato-L-aspartic acid(2-) + ADP in the intracellular. ATP:L-aspartate 4-phosphotransferase (EC 2.7.2.4), encoded by LCBD_0100 or LCBD_2320.
- H(+) + 4-phosphonato-L-aspartic acid(2-) + NADPH ⇌ L-aspartate 4-semialdehyde + NADP(+) + phosphate in the intracellular. L-Aspartate-4-semialdehyde:NADP+ oxidoreductase (phosphorylating) (EC 1.2.1.11), encoded by LCBD_0102.
- H(+) + NADH(2-) + L-aspartate 4-semialdehyde ⇌ L-homoserine zwitterion + NAD(+) in the intracellular. L-Homoserine:NAD+ oxidoreductase (EC 1.1.1.3), encoded by LCBD_2319.
- H(+) + L-aspartate 4-semialdehyde + NADPH ⇌ L-homoserine zwitterion + NADP(+) in the intracellular. L-homoserine:NADP+ oxidoreductase (EC 1.1.1.3), encoded by LCBD_2319.
- H(+) + NADPH + (S)-2,3-dihydrodipicolinate ⇌ (S)-2,3,4,5-tetrahydrodipicolinate(2-) + NADP(+) in the intracellular. 2,3,4,5-Tetrahydrodipicolinate:NADP+ oxidoreductase (EC 1.3.1.26), encoded by LCBD_0095.
- H(+) + NADH(2-) + (S)-2,3-dihydrodipicolinate ⇌ (S)-2,3,4,5-tetrahydrodipicolinate(2-) + NAD(+) in the intracellular. 2,3,4,5-Tetrahydrodipicolinate:NAD+ oxidoreductase (EC 1.3.1.26), encoded by LCBD_0095.
- H2O + acetyl-CoA(4-) + (S)-2,3,4,5-tetrahydrodipicolinate(2-) ⇌ CoA + (S)-2-acetamido-6-oxopimelate(2-) in the intracellular. Acetyl-CoA:L-2,3,4,5-tetrahydrodipicolinate N2-acetyltransferase (EC 2.3.1.89), encoded by LCBD_0098.
- (S)-2-acetamido-6-oxopimelate(2-) + L-glutamate ⇌ N-acetyl-LL-2,6-diaminopimelate(1-) + 2-oxoglutarate in the intracellular. R04467 (EC 2.6.1.-), encoded by LCBD_0917 or LCBD_2325.
- acetate + (2S,6S)-2,6-diaminopimelic acid dizwitterion ⇌ N-acetyl-LL-2,6-diaminopimelate(1-) + H2O in the intracellular. N6-Acetyl-LL-2,6-diaminoheptanedioate amidohydrolase (EC 3.5.1.47), encoded by LCBD_0097.
- pyruvate + L-aspartate 4-semialdehyde ⇌ H(+) + H2O + (4S)-4-hydroxy-2,3,4,5-tetrahydro-(2S)-dipicolinate in the intracellular. L-aspartate-4-semialdehyde hydro-lyase [adding pyruvate and cyclizing; (2S,4S)-4-hydroxy-2,3,4,5-tetrahydrodipicolinate-forming] (EC 4.3.3.-, 4.3.3.7), encoded by LCBD_0096.
- H(+) + UDP-N-acetylmuramoyl-L-alanyl-D-glutamyl-6-carboxy-L-lysyl-D-alanyl-D-alanine + ADP + phosphate ⇌ UDP-N-acetylmuramoyl-L-alanyl-D-gamma-glutamyl-meso-2,6-diaminoheptanedioate(4-) + ATP + D-alanyl-D-alanine in the intracellular. UDP-N-acetylmuramoyl-L-alanyl-D-glutamyl-meso-2,6-diaminoheptanedioate:D-alanyl-D-alanine ligase(ADP-forming) (EC 6.3.2.10, 6.3.2.15), encoded by LCBD_2741.
- H(+) + UDP-N-acetylmuramoyl-L-alanyl-D-gamma-glutamyl-meso-2,6-diaminoheptanedioate(4-) + ADP + phosphate ⇌ ATP + meso-2,6-diaminopimelic acid dizwitterion + UDP-N-acetylmuramoyl-L-alanyl-D-glutamate(4-) in the intracellular. UDP-N-acetylmuramoyl-L-alanyl-D-glutamate:(L)-meso-2,6-diaminoheptanedioate gamma-ligase (ADP-forming) (EC 6.3.2.13), encoded by LCBD_0212 or LCBD_1352.
- (2S,6S)-2,6-diaminopimelic acid dizwitterion ⇌ meso-2,6-diaminopimelic acid dizwitterion in the intracellular. LL-2,6-Diaminoheptanedioate 2-epimerase (EC 5.1.1.7), encoded by LCBD_0101.
- H(+) + meso-2,6-diaminopimelic acid dizwitterion ⇌ CO(2) + L-lysinium(1+) in the intracellular. meso-2,6-diaminoheptanedioate carboxy-lyase (L-lysine-forming) (EC 4.1.1.20), encoded by LCBD_0099.
- succinate(2-) + (2S,6S)-2,6-diaminopimelic acid dizwitterion ⇌ N-(3-carboxylatopropionyl)-LL-2,6-diaminopimelate(2-) + H2O in the intracellular. N-Succinyl-LL-2,6-diaminoheptanedioate amidohydrolase (EC 3.5.1.18), encoded by LCBD_1375.

Subsystem: Lysine biosynthesis